# Alanine, aspartate and glutamate metabolism - Pedobacter sp. D749
KEGG pathway pev00250
Organism: Pedobacter sp. D749 (Prokaryotes > Bacteria > Bacteroidota > Pedobacter)
The steps and any description are KEGG's general ones. This genome's genes are matched to them by orthology.
Only part of this genome's gene assignments is listed here.
Class: Metabolism > Amino acid metabolism

[Reactions]
L-Glutamate <=> Ammonia + 2-Oxoglutarate. L-Glutamate + NADP+ + H2O <=> 2-Oxoglutarate + Ammonia + NADPH + H+ (R00248, EC 1.4.1.13). Catalysed by glutamate synthase (NADPH) large chain: gltB (KYH19_07905).
L-Glutamine + 2-Oxoglutarate => L-Glutamate. 2 L-Glutamate + NADP+ <=> L-Glutamine + 2-Oxoglutarate + NADPH + H+ (R00114, EC 1.4.1.13). Catalysed by glutamate synthase (NADPH) large chain: gltB.
L-Glutamate => L-Glutamine. ATP + L-Glutamate + Ammonia <=> ADP + Orthophosphate + L-Glutamine (R00253, EC 6.3.1.2). Catalysed by glutamine synthetase: KYH19_05175.
L-Glutamine => Ammonia + L-Glutamate. L-Glutamine + H2O <=> L-Glutamate + Ammonia (R00256, EC 6.3.5.5). Catalysed by carbamoyl-phosphate synthase large subunit: carB (KYH19_21385); carbamoyl-phosphate synthase small subunit: carA (KYH19_14495).
L-Glutamine => Carbamoyl phosphate. 2 ATP + L-Glutamine + HCO3- + H2O <=> 2 ADP + Orthophosphate + L-Glutamate + Carbamoyl phosphate (R00575, EC 6.3.5.5). Catalysed by carbamoyl-phosphate synthase large subunit: carB; carbamoyl-phosphate synthase small subunit: carA.
L-Glutamine => D-Glucosamine 6-phosphate. L-Glutamine + D-Fructose 6-phosphate <=> L-Glutamate + D-Glucosamine 6-phosphate (R00768, EC 2.6.1.16). Catalysed by glutamine---fructose-6-phosphate transaminase (isomerizing): glmS (KYH19_22370).
(S)-1-Pyrroline-5-carboxylate <=> L-Glutamate. (S)-1-Pyrroline-5-carboxylate + NAD+ + 2 H2O <=> L-Glutamate + NADH + H+ (R00707, EC 1.2.1.88). Catalysed by 1-pyrroline-5-carboxylate dehydrogenase: pruA (KYH19_16035).
(S)-1-Pyrroline-5-carboxylate <=> L-Glutamate. (S)-1-Pyrroline-5-carboxylate + NADP+ + 2 H2O <=> L-Glutamate + NADPH + H+ (R00708, EC 1.2.1.88). Catalysed by 1-pyrroline-5-carboxylate dehydrogenase: pruA.
L-Aspartate => Oxaloacetate. L-Aspartate + H2O + Oxygen <=> Oxaloacetate + Ammonia + Hydrogen peroxide (R00357, EC 1.4.3.16). Catalysed by L-aspartate oxidase: nadB (KYH19_20400).
L-Asparagine => L-Aspartate. L-Asparagine + H2O <=> L-Aspartate + Ammonia (R00485, EC 3.5.1.1). Catalysed by L-asparaginase / beta-aspartyl-peptidase: KYH19_14835.
L-Aspartate <=> L-Asparagine. ATP + L-Aspartate + L-Glutamine + H2O <=> AMP + Diphosphate + L-Asparagine + L-Glutamate (R00578, EC 6.3.5.4). Catalysed by asparagine synthase (glutamine-hydrolysing): asnB (KYH19_01740), asnB (KYH19_06685).
N6-(1,2-Dicarboxyethyl)-AMP => Fumarate. N6-(1,2-Dicarboxyethyl)-AMP <=> Fumarate + AMP (R01083, EC 4.3.2.2). Catalysed by adenylosuccinate lyase: purB (KYH19_05850).
L-Aspartate => N-(L-Arginino)succinate. ATP + L-Citrulline + L-Aspartate <=> AMP + Diphosphate + N-(L-Arginino)succinate (R01954, EC 6.3.4.5). Catalysed by argininosuccinate synthase: argG (KYH19_22985).
N-(L-Arginino)succinate => Fumarate. N-(L-Arginino)succinate <=> Fumarate + L-Arginine (R01086, EC 4.3.2.1). Catalysed by argininosuccinate lyase: argH (KYH19_23040).
